One subsystem of Lactobacillus brevis subsp. gravesensis ATCC 27305 (Tjmoutinho/Lactobacillus), a genome-scale metabolic model of Levilactobacillus brevis subsp. gravesensis: 10 reactions and 11 genes.
The model file names no subsystems; reactions are grouped by the subsystem or pathway that their identifiers have in BiGG, VMH, KEGG or MetaCyc, so a group may be only a fragment of its pathway.

reaction | equation | compartment | EC | gene rule | PMID
alpha,alpha-Trehalose:orthophosphate beta-D-glucosyltransferase | Phosphate + TRHL <-> D-Glucose + beta-D-Glucose 1-phosphate | cytosol | 2.4.1.64 | 525310_._3_._peg_._984 | -
Maltose:phosphate 1-beta-D-glucosyltransferase | Phosphate + Maltose <-> D-Glucose + beta-D-Glucose 1-phosphate | cytosol | 2.4.1.8 | 525310_._3_._peg_._984 | -
Maltodextrin glucosidase (maltotriose) | H2O + Amylotriose <-> D-Glucose + Maltose | cytosol | 2.4.1.8, 3.2.1.20 | 525310_._3_._peg_._418 or 525310_._3_._peg_._619 or 525310_._3_._peg_._897 | -
Dextrin 6-alpha-D-glucanohydrolase | H2O + Starch <-> D-Glucose + Amylose | cytosol | 3.2.1.33 | 525310_._3_._peg_._598 | -
alpha,alpha-Trehalose glucohydrolase | H2O + TRHL <-> 2 D-Glucose | cytosol | 3.2.1.28 | 525310_._3_._peg_._1692 or 525310_._3_._peg_._20 | -
maltose glucohydrolase | H2O + Maltose -> 2 D-Glucose | cytosol | 3.2.1.20 | (525310_._3_._peg_._418 or 525310_._3_._peg_._619 or 525310_._3_._peg_._897) or 525310_._3_._peg_._1682 | -
beta-D-Glucose 1-phosphate 1,6-phosphomutase | beta-D-Glucose 1-phosphate <-> beta-D-Glucose 6-phosphate | cytosol | 5.4.2.6 | 525310_._3_._peg_._2456 or 525310_._3_._peg_._2456 | -
cellobiose glucohydrolase | H2O + CELB -> 2 beta-D-Glucose | cytosol | 3.2.1.21 | 525310_._3_._peg_._1928 | -
cellobiose glucohydrolase | H2O + CELB -> 2 D-Glucose | cytosol | 3.2.1.21, 3.2.1.74 | 525310_._3_._peg_._1928 | -
sucrose:phosphate alpha-D-glucosyltransferase | Phosphate + Sucrose <-> D-Fructose + Glucose-1-phosphate | cytosol | 2.4.1.7 | 525310_._3_._peg_._1681 | -

Genes: 525310_._3_._peg_._418, 525310_._3_._peg_._619, 525310_._3_._peg_._897, 525310_._3_._peg_._1682, 525310_._3_._peg_._984, 525310_._3_._peg_._1928, 525310_._3_._peg_._2456, 525310_._3_._peg_._598, 525310_._3_._peg_._1692, 525310_._3_._peg_._20, 525310_._3_._peg_._1681

Subsystem: Starch and sucrose metabolism